Vitamin B6 metabolism in Candidatus Endolissoclinum faulkneri L5
Subsystem of KBase model GCF_000510265.1, a genome-scale metabolic model of Candidatus Endolissoclinum faulkneri L5. It holds 7 reactions and 5 genes.
The model file names no subsystems; reactions are grouped by the subsystem or pathway that their identifiers have in BiGG, VMH, KEGG or MetaCyc, so a group may be only a fragment of its pathway.

1. pyridoxine 5'-phosphate synthase (rxn04070_c0), EC 2.6.99.2
   1-deoxy-D-xylulose5-phosphate + 3-Amino-2-oxopropyl phosphate → 2 H2O + Phosphate + H+ + Pyridoxine phosphate  (cytosol)
   Genes: P856_RS00145

2. Pyridoxine 5-phosphate:oxygen oxidoreductase (deaminating) (rxn00209_c0), EC 1.4.3.5
   O2 + Pyridoxine phosphate → Pyridoxal phosphate + H2O2  (cytosol)
   Genes: P856_RS01540

3. D-erythrose 4-phosphate:NAD+ oxidoreductase (rxn01331_c0), EC 1.2.1.72
   H2O + NAD + D-Erythrose4-phosphate → NADH + 2 H+ + 4-Phosphoerythronate  (cytosol)
   Genes: P856_RS03825

4. Pyridoxamine-5'-phosphate:oxygen oxidoreductase (deaminating) (rxn00208_c0), EC 1.4.3.5
   H2O + O2 + Pyridoxamine phosphate → NH3 + Pyridoxal phosphate + H2O2  (cytosol)
   Genes: P856_RS01540

5. NAD-dependent threonine 4-phosphate dehydrogenase (rxn03951_c0), EC 1.1.1.262
   NAD + 4-(Phosphonooxy)-threonine ⇌ NADH + H+ + 2-Amino-3-oxo-4-phosphonooxybutyrate  (cytosol)
   Genes: P856_RS02570

6. O-Phospho-4-hydroxy-L-threonine:2-oxoglutarate aminotransferase (rxn03445_c0), EC 2.6.1.52
   2-Oxoglutarate + 4-(Phosphonooxy)-threonine ⇌ L-Glutamate + 2-Oxo-3-hydroxy-4-phosphobutanoate  (cytosol)
   Genes: P856_RS00985

7. Pyridoxal 5-phosphate synthase (rxn05144_c0)
   L-Glutamine + Glyceraldehyde3-phosphate + D-Ribulose5-phosphate → 3 H2O + Phosphate + Pyridoxal phosphate + L-Glutamate + H+  (cytosol)